# Metabolic pathways - Deinococcus deserti (part 7 of 8)
KEGG pathway ddr01100
Organism: Deinococcus deserti (Prokaryotes > Bacteria > Deinococcota > Deinococcus)
Projected from a reference pathway through KEGG orthologs, so not all of it need apply to this organism.

## Further reactions
Hydroxyproline <=> L-1-Pyrroline-3-hydroxy-5-carboxylate. Hydroxyproline + NADP+ <=> L-1-Pyrroline-3-hydroxy-5-carboxylate + NADPH + H+ (R03293, EC 1.5.1.2). Catalysed by pyrroline-5-carboxylate reductase: Deide_13780.
alpha-D-Ribose 1-phosphate <=> D-Ribose 5-phosphate (R01057, EC 5.4.2.2, 5.4.2.7). Catalysed by phosphoglucomutase: Deide_07380; phosphopentomutase: deoB (Deide_03760).
UMP <=> UTP. UTP + H2O <=> UMP + Diphosphate (R00662, EC 3.6.1.-). Catalysed by nucleoside triphosphate pyrophosphatase: Deide_10880.
UMP <=> Uridine. UMP + H2O <=> Uridine + Orthophosphate (R00963, EC 3.1.3.5). Catalysed by 5'-nucleotidase: Deide_13330, Deide_3p00480; 5'/3'-nucleotidase: surE; 5'-nucleotidase / UDP-sugar diphosphatase: Deide_2p00580.
UMP <=> Uracil. UMP + Diphosphate <=> Uracil + 5-Phospho-alpha-D-ribose 1-diphosphate (R00966, EC 2.4.2.9). Catalysed by uracil phosphoribosyltransferase: Deide_11880; pyrimidine operon attenuation protein / uracil phosphoribosyltransferase: pyrR (Deide_18100).
UMP <=> Uridine. UTP + Uridine <=> UDP + UMP (R00967). Catalysed by uridine kinase: Deide_00390.
UMP <=> Uridine. GTP + Uridine <=> GDP + UMP (R00968, EC 2.7.1.48). Catalysed by uridine kinase: Deide_00390.
UMP <=> Uridine. ITP + Uridine <=> IDP + UMP (R00970). Catalysed by uridine kinase: Deide_00390.
UMP <=> Uridine. dGTP + Uridine <=> dGDP + UMP (R01880). Catalysed by uridine kinase: Deide_00390.
UMP <=> Uridine. dTTP + Uridine <=> dTDP + UMP (R02097). Catalysed by uridine kinase: Deide_00390.
UMP <=> Uridine. dCTP + Uridine <=> dCDP + UMP (R02327). Catalysed by uridine kinase: Deide_00390.
UMP <=> Uridine. dUTP + Uridine <=> dUDP + UMP (R02332). Catalysed by uridine kinase: Deide_00390.
Riboflavin <=> FMN. FMN + H2O <=> Riboflavin + Orthophosphate (R00548, EC 3.1.3.2). Catalysed by tartrate-resistant acid phosphatase type 5: Deide_06400.
Thiamin diphosphate <=> Thiamin monophosphate. Thiamin diphosphate + H2O <=> Thiamin monophosphate + Orthophosphate (R00615, EC 3.6.1.-). Catalysed by ribosome biogenesis GTPase / thiamine phosphate phosphatase: putative GTPase engC.
Thiamin diphosphate <=> Thiamin triphosphate. Thiamin diphosphate + ADP <=> Thiamin triphosphate + AMP (R11319, EC 2.7.4.3). Catalysed by adenylate kinase: adk.
Inositol 1-phosphate <=> myo-Inositol. Inositol 1-phosphate + H2O <=> myo-Inositol + Orthophosphate (R01185, EC 3.1.3.25). Catalysed by myo-inositol-1(or 4)-monophosphatase: Deide_12870, suhB.
myo-Inositol <=> 2,4,6/3,5-Pentahydroxycyclohexanone. myo-Inositol + NAD+ <=> 2,4,6/3,5-Pentahydroxycyclohexanone + NADH + H+ (R01183, EC 1.1.1.18). Catalysed by myo-inositol 2-dehydrogenase / D-chiro-inositol 1-dehydrogenase: Deide_3p01930.
Menaquinone <=> Menaquinol. Menaquinone + H+ + NADH <=> Menaquinol + NAD+ (R02964, EC 1.6.5.2). Catalysed by NAD(P)H dehydrogenase (quinone): Deide_3p02491; NAD(P)H dehydrogenase (quinone): wrbA (Deide_3p01190).
2-Polyprenyl-6-methoxy-1,4-benzoquinone <=> 2-Polyprenyl-3-methyl-6-methoxy-1,4-benzoquinone. 2-Polyprenyl-6-methoxy-1,4-benzoquinone + S-Adenosyl-L-methionine <=> 2-Polyprenyl-3-methyl-6-methoxy-1,4-benzoquinone + S-Adenosyl-L-homocysteine (R08774). Catalysed by demethylmenaquinone methyltransferase / 2-methoxy-6-polyprenyl-1,4-benzoquinol methylase: ubiE.
meso-2,6-Diaminoheptanedioate <=> UDP-N-acetylmuramoyl-L-alanyl-gamma-D-glutamyl-meso-2,6-diaminopimelate. ATP + UDP-N-acetylmuramoyl-L-alanyl-D-glutamate + meso-2,6-Diaminoheptanedioate <=> ADP + Orthophosphate + UDP-N-acetylmuramoyl-L-alanyl-gamma-D-glutamyl-meso-2,6-diaminopimelate (R02788, EC 6.3.2.13). Catalysed by UDP-N-acetylmuramoyl-L-alanyl-D-glutamate--2,6-diaminopimelate ligase: murE (Deide_21580).
UDP-N-acetylmuramoyl-L-alanyl-gamma-D-glutamyl-meso-2,6-diaminopimelate <=> UDP-N-acetylmuramoyl-L-alanyl-D-glutamyl-6-carboxy-L-lysyl-D-alanyl-D-alanine. ATP + UDP-N-acetylmuramoyl-L-alanyl-gamma-D-glutamyl-meso-2,6-diaminopimelate + D-Alanyl-D-alanine <=> ADP + Orthophosphate + UDP-N-acetylmuramoyl-L-alanyl-D-glutamyl-6-carboxy-L-lysyl-D-alanyl-D-alanine (R04617, EC 6.3.2.10). Catalysed by UDP-N-acetylmuramoyl-tripeptide--D-alanyl-D-alanine ligase: murF (Deide_17590).
UDP-N-acetylmuramoyl-L-alanyl-D-glutamyl-6-carboxy-L-lysyl-D-alanyl-D-alanine <=> Undecaprenyl-diphospho-N-acetylmuramoyl-L-alanyl-D-glutamyl-meso-2,6-diaminopimeloyl-D-alanyl-D-alanine. UDP-N-acetylmuramoyl-L-alanyl-D-glutamyl-6-carboxy-L-lysyl-D-alanyl-D-alanine + di-trans,poly-cis-Undecaprenyl phosphate <=> UMP + Undecaprenyl-diphospho-N-acetylmuramoyl-L-alanyl-D-glutamyl-meso-2,6-diaminopimeloyl-D-alanyl-D-alanine (R05630, EC 2.7.8.13). Catalysed by phospho-N-acetylmuramoyl-pentapeptide-transferase: mraY (Deide_14680).
Undecaprenyl-diphospho-N-acetylmuramoyl-L-alanyl-D-glutamyl-meso-2,6-diaminopimeloyl-D-alanyl-D-alanine <=> Undecaprenyl-diphospho-N-acetylmuramoyl-(N-acetylglucosamine)-L-alanyl-D-glutamyl-meso-2,6-diaminopimeloyl-D-alanyl-D-alanine. Undecaprenyl-diphospho-N-acetylmuramoyl-L-alanyl-D-glutamyl-meso-2,6-diaminopimeloyl-D-alanyl-D-alanine + UDP-N-acetyl-alpha-D-glucosamine <=> Undecaprenyl-diphospho-N-acetylmuramoyl-(N-acetylglucosamine)-L-alanyl-D-glutamyl-meso-2,6-diaminopimeloyl-D-alanyl-D-alanine + UDP (R05032, EC 2.4.1.227). Catalysed by UDP-N-acetylglucosamine--N-acetylmuramyl-(pentapeptide) pyrophosphoryl-undecaprenol N-acetylglucosamine transferase: murG (Deide_14550).
Sucrose <=> D-Glucose + D-Fructose. Sucrose + H2O <=> D-Fructose + D-Glucose (R00801, EC 3.2.1.10, 3.2.1.20). Catalysed by oligo-1,6-glucosidase: Deide_01900, Deide_2p01730; alpha-glucosidase: Deide_08450, Deide_12240.
Sucrose <=> D-Fructose. Sucrose + Amylose <=> D-Fructose + Amylose (R01823, EC 2.4.1.4). Catalysed by amylosucrase: Deide_05900.
UDP-glucose <=> alpha,alpha'-Trehalose 6-phosphate. UDP-glucose + alpha-D-Glucose 6-phosphate <=> UDP + alpha,alpha'-Trehalose 6-phosphate (R02737, EC 2.4.1.15). Catalysed by trehalose 6-phosphate synthase/phosphatase: Deide_21370.
alpha,alpha'-Trehalose 6-phosphate <=> alpha,alpha-Trehalose. alpha,alpha'-Trehalose 6-phosphate + H2O <=> alpha,alpha-Trehalose + Orthophosphate (R02778, EC 3.1.3.12). Catalysed by trehalose 6-phosphate phosphatase: Deide_21360; trehalose 6-phosphate synthase/phosphatase: Deide_21370.
Cellobiose <=> D-Glucose. Cellobiose + H2O <=> 2 D-Glucose (R00306, EC 3.2.1.21). Catalysed by beta-glucosidase: Deide_00550.
Cellodextrin <=> Cellobiose. Cellodextrin + (n-2) H2O <=> (n-2) D-Glucose + Cellobiose (R02887, EC 3.2.1.21). Catalysed by beta-glucosidase: Deide_00550.
beta-D-Glucoside <=> D-Glucose. beta-D-Glucoside + H2O <=> D-Glucose + ROH (R03527, EC 3.2.1.21). Catalysed by beta-glucosidase: Deide_00550.
D-Glucuronolactone <=> D-Glucarate. D-Glucuronolactone + NAD+ + 2 H2O <=> D-Glucarate + NADH + H+ (R02957, EC 1.2.1.3). Catalysed by aldehyde dehydrogenase (NAD+): Deide_21140, Deide_2p00500.
L-Xylulose <=> L-Xylulose 1-phosphate. ATP + L-Xylulose <=> ADP + L-Xylulose 1-phosphate (R01902, EC 2.7.1.5). Catalysed by rhamnulokinase: rhaB (Deide_3p01560).
Indole-3-acetaldehyde <=> Indole-3-acetate. Indole-3-acetaldehyde + NAD+ + H2O <=> Indole-3-acetate + NADH + H+ (R02678, EC 1.2.1.3). Catalysed by aldehyde dehydrogenase (NAD+): Deide_21140, Deide_2p00500.
(Indol-3-yl)acetamide <=> Indole-3-acetate. (Indol-3-yl)acetamide + H2O <=> Indole-3-acetate + Ammonia (R03096, EC 3.5.1.4). Catalysed by amidase: Deide_11160, Deide_1p01540.
3-Indoleacetonitrile <=> Indole-3-acetate. 3-Indoleacetonitrile + 2 H2O <=> Indole-3-acetate + Ammonia (R03093, EC 3.5.5.1). Catalysed by nitrilase: Deide_2p01420.
Phenylacetyl-CoA <=> Phenylacetic acid. Phenylacetyl-CoA + H2O <=> Phenylacetic acid + CoA (R09840, EC 3.1.2.-). Catalysed by acyl-CoA thioesterase: Deide_02060.
L-Formylkynurenine <=> Formylanthranilate. L-Formylkynurenine + H2O <=> Formylanthranilate + L-Alanine (R03936, EC 3.7.1.3). Catalysed by kynureninase: Deide_2p01450.
Formylanthranilate <=> Anthranilate. Formylanthranilate + H2O <=> Formate + Anthranilate (R00988, EC 3.5.1.9). Catalysed by arylformamidase: putative cyclase.
Anthranilate <=> L-Kynurenine. L-Kynurenine + H2O <=> Anthranilate + L-Alanine (R00987, EC 3.7.1.3). Catalysed by kynureninase: Deide_2p01450.
3-Hydroxyanthranilate <=> Cinnavalininate. 2 3-Hydroxyanthranilate + 4 Oxygen <=> Cinnavalininate + 2 Superoxide + 2 Hydrogen peroxide + 2 H+ (R02670, EC 1.11.1.6). Catalysed by catalase: Deide_2p00330.
Nicotinate D-ribonucleotide <=> Nicotinate. Nicotinate D-ribonucleotide + Diphosphate + ADP + Orthophosphate <=> Nicotinate + 5-Phospho-alpha-D-ribose 1-diphosphate + ATP + H2O + H+ (R01724, EC 6.3.4.21). Catalysed by nicotinate phosphoribosyltransferase: Deide_08070.
Nicotinate <=> Nicotinamide. Nicotinamide + H2O <=> Nicotinate + Ammonia (R01268, EC 3.5.1.19). Catalysed by nicotinamidase/pyrazinamidase: Deide_16480.
Nicotinate D-ribonucleotide <=> Nicotinate D-ribonucleoside. Nicotinate D-ribonucleotide + H2O <=> Nicotinate D-ribonucleoside + Orthophosphate (R03346, EC 3.1.3.5). Catalysed by 5'-nucleotidase: Deide_13330, Deide_3p00480; 5'/3'-nucleotidase: surE; 5'-nucleotidase / UDP-sugar diphosphatase: Deide_2p00580.
Nicotinate D-ribonucleoside <=> Nicotinate. Nicotinate D-ribonucleoside + Orthophosphate <=> Nicotinate + alpha-D-Ribose 1-phosphate + H+ (R02295, EC 2.4.2.1). Catalysed by purine-nucleoside phosphorylase: Deide_09530.
NAD+ <=> Nicotinamide. NAD+ + Histone N6-acetyl-L-lysine + H2O <=> Nicotinamide + Histone-L-lysine + O-Acetyl-ADP-ribose + H+ (R10633, EC 2.3.1.286). Catalysed by NAD-dependent protein deacetylase/lipoamidase: Deide_02290.
NAD+ <=> Nicotinamide. NAD+ + Protein N6-acetyl-L-lysine + H2O <=> Nicotinamide + Protein lysine + O-Acetyl-ADP-ribose + H+ (R10634, EC 2.3.1.286). Catalysed by NAD-dependent protein deacetylase/lipoamidase: Deide_02290.
dGDP <=> dGTP. dGTP + Pyruvate <=> dGDP + Phosphoenolpyruvate (R01858, EC 2.7.1.40). Catalysed by pyruvate kinase: pyk.
dGDP <=> dGMP. ATP + dGMP <=> ADP + dGDP (R02090, EC 2.7.4.8). Catalysed by guanylate kinase: gmk.
dCDP <=> dCMP. ATP + dCMP <=> ADP + dCDP (R01665, EC 2.7.4.25). Catalysed by CMP/dCMP kinase: cmk.
4-Methyl-2-oxopentanoate <=> L-Leucine. L-Leucine + H2O + NAD+ <=> 4-Methyl-2-oxopentanoate + Ammonia + NADH + H+ (R01088, EC 1.4.1.9). Catalysed by leucine dehydrogenase: Deide_00380.
Links Enzyme N6-(lipoyl)lysine + 4-Methyl-2-oxopentanoate and [Dihydrolipoyllysine-residue (2-methylpropanoyl)transferase] S-(3-methylbutanoyl)dihydrolipoyllysine. 4-Methyl-2-oxopentanoate + Enzyme N6-(lipoyl)lysine <=> [Dihydrolipoyllysine-residue (2-methylpropanoyl)transferase] S-(3-methylbutanoyl)dihydrolipoyllysine + CO2 (R01702, EC 1.2.4.4). Catalysed by 2-oxoisovalerate dehydrogenase E1 component subunit alpha: Deide_23440; 2-oxoisovalerate dehydrogenase E1 component subunit beta: Deide_23450.
L-Alanine <=> Pyruvate. L-Alanine + NAD+ + H2O <=> Pyruvate + Ammonia + NADH + H+ (R00396, EC 1.4.1.1). Catalysed by alanine dehydrogenase: ald2 (Deide_18020).
L-Alanine <=> D-Alanine (R00401, EC 5.1.1.1). Catalysed by alanine racemase: alr (Deide_13250).
2,3-Dihydroxytoluene <=> 2-Hydroxy-6-keto-2,4-heptadienoate. 2,3-Dihydroxytoluene + Oxygen <=> 2-Hydroxy-6-keto-2,4-heptadienoate (R04089, EC 1.13.11.2). Catalysed by catechol 2,3-dioxygenase: Deide_17370.
Formate <=> CO2. Formate + NAD+ <=> H+ + CO2 + NADH (R00519, EC 1.17.1.9). Catalysed by formate dehydrogenase major subunit: Deide_2p01520.
N(omega)-Hydroxyarginine <=> Nitric oxide. 2 N(omega)-Hydroxyarginine + Reduced flavodoxin + 2 Oxygen <=> 2 L-Citrulline + 2 Nitric oxide + Oxidized flavodoxin + 2 H2O (R11713, EC 1.14.14.47). Catalysed by nitric-oxide synthase, bacterial: Deide_13130.
4-Guanidinobutanamide <=> 4-Guanidinobutanoate. 4-Guanidinobutanamide + H2O <=> 4-Guanidinobutanoate + Ammonia (R03180, EC 3.5.1.4). Catalysed by amidase: Deide_11160, Deide_1p01540.
4-Guanidinobutanoate <=> 4-Aminobutanoate. 4-Guanidinobutanoate + H2O <=> 4-Aminobutanoate + Urea (R01990, EC 3.5.3.7). Catalysed by guanidinobutyrase: Deide_15240.
L-Arginine <=> N(omega)-Hydroxyarginine. 2 L-Arginine + 2 Reduced flavodoxin + 2 Oxygen <=> 2 N(omega)-Hydroxyarginine + 2 Oxidized flavodoxin + 2 H2O (R11712, EC 1.14.14.47). Catalysed by nitric-oxide synthase, bacterial: Deide_13130.
L-Citrulline <=> L-Arginine. 2 L-Arginine + 3 Reduced flavodoxin + 4 Oxygen <=> 2 L-Citrulline + 2 Nitric oxide + 3 Oxidized flavodoxin + 4 H2O (R11711, EC 1.14.14.47). Catalysed by nitric-oxide synthase, bacterial: Deide_13130.
Indole <=> L-Tryptophan. L-Serine + Indole <=> L-Tryptophan + H2O (R00674, EC 4.2.1.20). Catalysed by tryptophan synthase alpha chain: Deide_11750; tryptophan synthase beta chain: Deide_11760.
3-Dehydroshikimate <=> Shikimate. Shikimate + NAD+ <=> 3-Dehydroshikimate + NADH + H+ (R06847, EC 1.1.1.24). Catalysed by quinate/shikimate dehydrogenase (NAD+): Deide_1p01400.
Pyridoxal phosphate <=> Pyridoxamine phosphate. Pyridoxamine phosphate + H2O + Oxygen <=> Pyridoxal phosphate + Ammonia + Hydrogen peroxide (R00277, EC 1.4.3.5). Catalysed by pyridoxamine 5'-phosphate oxidase: Deide_06601.
Pyridoxamine phosphate <=> Pyridoxamine. ATP + Pyridoxamine <=> ADP + Pyridoxamine phosphate (R02493, EC 2.7.1.35). Catalysed by pyridoxine kinase: pdxY.
D-Gluconic acid <=> D-Glucono-1,5-lactone. D-Glucono-1,5-lactone + H2O <=> D-Gluconic acid (R01519, EC 3.1.1.17). Catalysed by gluconolactonase: Deide_21410.
D-Gluconic acid <=> 6-Phospho-D-gluconate. ATP + D-Gluconic acid <=> ADP + 6-Phospho-D-gluconate (R01737, EC 2.7.1.12). Catalysed by gluconokinase: Deide_17801; gluconokinase: Deide_1p01630.
O-Phospho-L-serine <=> L-Cysteine. O-Phospho-L-serine + Hydrogen sulfide <=> L-Cysteine + Orthophosphate (R07274, EC 2.5.1.47). Catalysed by cysteine synthase: cysK, Deide_3p00320.
Tryptamine <=> Indole-3-acetaldehyde. Tryptamine + H2O + Oxygen <=> Indole-3-acetaldehyde + Ammonia + Hydrogen peroxide (R02173, EC 1.4.3.4). Catalysed by monoamine oxidase: Deide_2p01780.
Thymine <=> Thymidine. Thymidine + Orthophosphate <=> Thymine + 2-Deoxy-D-ribose 1-phosphate (R01570, EC 2.4.2.2). Catalysed by pyrimidine-nucleoside phosphorylase: Deide_01070.
Thymidine <=> dTMP. ATP + Thymidine <=> ADP + dTMP (R01567, EC 2.7.1.21). Catalysed by thymidine kinase: tdk (Deide_06660).
dTTP <=> dTMP. dTTP + H2O <=> dTMP + Diphosphate (R11323, EC 3.6.1.-). Catalysed by nucleoside triphosphate pyrophosphatase: Deide_10880.
Thymidine <=> dTMP. dTMP + H2O <=> Thymidine + Orthophosphate (R01569, EC 3.1.3.5). Catalysed by 5'-nucleotidase: Deide_13330, Deide_3p00480; 5'/3'-nucleotidase: surE; 5'-nucleotidase / UDP-sugar diphosphatase: Deide_2p00580.
3-Hydroxypimeloyl-CoA <=> 3-Oxopimeloyl-CoA. 3-Hydroxypimeloyl-CoA + NAD+ <=> 3-Oxopimeloyl-CoA + NADH + H+ (R05305, EC 1.1.1.35). Catalysed by 3-hydroxyacyl-CoA dehydrogenase: Deide_09650, Deide_17260.
3-Oxopimeloyl-CoA <=> Glutaryl-CoA. 3-Oxopimeloyl-CoA + CoA <=> Glutaryl-CoA + Acetyl-CoA (R05586, EC 2.3.1.16). Catalysed by acetyl-CoA acyltransferase: Deide_03560, Deide_09670, Deide_17240.
Biotin <=> Biotinyl-5'-AMP. ATP + Biotin <=> Diphosphate + Biotinyl-5'-AMP (R01074, EC 6.3.4.15). Catalysed by BirA family transcriptional regulator, biotin operon repressor / biotin---[acetyl-CoA-carboxylase] ligase: Deide_19470.
Biotinyl-5'-AMP <=> Holo-[carboxylase]. Biotinyl-5'-AMP + Apo-[carboxylase] <=> AMP + Holo-[carboxylase] (R05145, EC 6.3.4.15). Catalysed by BirA family transcriptional regulator, biotin operon repressor / biotin---[acetyl-CoA-carboxylase] ligase: Deide_19470.
HCO3- <=> CO2. HCO3- + H+ <=> CO2 + H2O (R10092, EC 4.2.1.1). Catalysed by carbonic anhydrase: Deide_01220.
Starch <=> Dextrin. Starch <=> Dextrin + Maltose (R02112, EC 3.2.1.1, 3.2.1.133). Catalysed by cyclomaltodextrinase / maltogenic alpha-amylase / neopullulanase: Deide_05840; maltose alpha-D-glucosyltransferase / alpha-amylase: treS (Deide_07350).
Cyclomaltodextrin <=> Maltodextrin. Cyclomaltodextrin + H2O <=> Maltodextrin (R03122, EC 3.2.1.54). Catalysed by cyclomaltodextrinase / maltogenic alpha-amylase / neopullulanase: Deide_05840.
Maltodextrin <=> Maltose. Maltodextrin + H2O <=> Maltose (R11262, EC 3.2.1.1, 3.2.1.133). Catalysed by cyclomaltodextrinase / maltogenic alpha-amylase / neopullulanase: Deide_05840; maltose alpha-D-glucosyltransferase / alpha-amylase: treS.
Maltose <=> D-Glucose. Maltose + H2O <=> 2 D-Glucose (R00028, EC 3.2.1.20). Catalysed by alpha-glucosidase: Deide_08450, Deide_12240.
Maltose <=> alpha,alpha-Trehalose (R01557, EC 5.4.99.16). Catalysed by maltose alpha-D-glucosyltransferase / alpha-amylase: treS.
Maltose <=> D-Glucose. Amylose + n D-Glucose <=> n Maltose (R05196, EC 2.4.1.25). Catalysed by 4-alpha-glucanotransferase: malQ.
4a-Hydroxytetrahydrobiopterin <=> Dihydrobiopterin. 4a-Hydroxytetrahydrobiopterin <=> Dihydrobiopterin + H2O (R04734, EC 4.2.1.96). Catalysed by 4a-hydroxytetrahydrobiopterin dehydratase: Deide_15531.
Tetrahydrobiopterin <=> 7,8-Dihydrobiopterin. Tetrahydrobiopterin + NADP+ <=> 7,8-Dihydrobiopterin + NADPH + H+ (R11765, EC 1.5.1.3). Catalysed by dihydrofolate reductase: dfrA.
Naringenin <=> Naringenin 7-O-beta-D-glucoside. Naringenin 7-O-beta-D-glucoside + H2O <=> Naringenin + beta-D-Glucose (R13081, EC 3.2.1.21). Catalysed by beta-glucosidase: Deide_00550.
Tyramine <=> 4-Hydroxyphenylacetaldehyde. Tyramine + H2O + Oxygen <=> 4-Hydroxyphenylacetaldehyde + Ammonia + Hydrogen peroxide (R02382, EC 1.4.3.4). Catalysed by monoamine oxidase: Deide_2p01780.
(S)-4-Hydroxymandelonitrile <=> Dhurrin. Dhurrin + H2O <=> (S)-4-Hydroxymandelonitrile + beta-D-Glucose (R10035, EC 3.2.1.21). Catalysed by beta-glucosidase: Deide_00550.
Reduced FMN <=> Dimethylbenzimidazole. Reduced FMN + Oxygen <=> Dimethylbenzimidazole + D-Erythrose 4-phosphate + H2O (R09083, EC 1.13.11.79). Catalysed by 5,6-dimethylbenzimidazole synthase: Deide_2p01660.
Reduced FMN <=> Prenylated FMNH2. Dimethylallyl phosphate + Reduced FMN <=> Prenylated FMNH2 + Orthophosphate (R11225, EC 2.5.1.129). Catalysed by flavin prenyltransferase: Deide_00240.
2-Hydroxyhepta-2,4-dienedioate <=> 2,4-Dihydroxyhept-2-enedioate. 2-Hydroxyhepta-2,4-dienedioate + H2O <=> 2,4-Dihydroxyhept-2-enedioate (R06897, EC 4.2.1.-). Catalysed by 2-oxo-hept-3-ene-1,7-dioate hydratase: Deide_2p00040.
2-Oxohept-3-enedioate <=> 2,4-Dihydroxyhept-2-enedioate. 2-Oxohept-3-enedioate + H2O <=> 2,4-Dihydroxyhept-2-enedioate (R04132, EC 4.2.1.-). Catalysed by 2-oxo-hept-3-ene-1,7-dioate hydratase: Deide_2p00040.
D-Galacturonate <=> D-Galactaro-1,5-lactone. D-Galacturonate + NAD+ <=> D-Galactaro-1,5-lactone + NADH + H+ (R10841, EC 1.1.1.203). Catalysed by uronate dehydrogenase: Deide_2p00070.
Molybdoenzyme molybdenum cofactor <=> Guanylyl molybdenum cofactor. Molybdoenzyme molybdenum cofactor + GTP <=> Guanylyl molybdenum cofactor + Diphosphate (R11581, EC 2.7.7.77). Catalysed by molybdenum cofactor guanylyltransferase: Deide_21150.
Dopamine <=> 3,4-Dihydroxyphenylacetaldehyde. Dopamine + H2O + Oxygen <=> 3,4-Dihydroxyphenylacetaldehyde + Ammonia + Hydrogen peroxide (R04300, EC 1.4.3.4). Catalysed by monoamine oxidase: Deide_2p01780.
3-Methoxytyramine <=> 3-Methoxy-4-hydroxyphenylacetaldehyde. 3-Methoxytyramine + H2O + Oxygen <=> 3-Methoxy-4-hydroxyphenylacetaldehyde + Hydrogen peroxide + Ammonia (R04890, EC 1.4.3.4). Catalysed by monoamine oxidase: Deide_2p01780.
5-Oxoproline <=> L-Glutamate. ATP + 5-Oxoproline + 2 H2O <=> ADP + Orthophosphate + L-Glutamate (R00251, EC 3.5.2.9). Catalysed by 5-oxoprolinase (ATP-hydrolysing) subunit A: Deide_03440; 5-oxoprolinase (ATP-hydrolysing) subunit B: Deide_03460; 5-oxoprolinase (ATP-hydrolysing) subunit C: Deide_03450.
Propanoate <=> Propanoyl-CoA. ATP + Propanoate + CoA <=> AMP + Diphosphate + Propanoyl-CoA (R00925, EC 6.2.1.1). Catalysed by acetyl-CoA synthetase: acsA.
Propanoate <=> Propanoyl phosphate. ATP + Propanoate <=> ADP + Propanoyl phosphate (R01353, EC 2.7.2.1). Catalysed by acetate kinase: ackA.
D-Tagatose 6-phosphate <=> D-Tagatose 1,6-bisphosphate. D-Tagatose 6-phosphate + ATP <=> D-Tagatose 1,6-bisphosphate + ADP (R03236, EC 2.7.1.11). Catalysed by 6-phosphofructokinase 1: pfkA.
D-Tagatose 6-phosphate <=> D-Tagatose 1,6-bisphosphate. CTP + D-Tagatose 6-phosphate <=> CDP + D-Tagatose 1,6-bisphosphate (R03237, EC 2.7.1.11). Catalysed by 6-phosphofructokinase 1: pfkA.
D-Tagatose 6-phosphate <=> D-Tagatose 1,6-bisphosphate. UTP + D-Tagatose 6-phosphate <=> UDP + D-Tagatose 1,6-bisphosphate (R03238, EC 2.7.1.11). Catalysed by 6-phosphofructokinase 1: pfkA.
D-Tagatose 6-phosphate <=> D-Tagatose 1,6-bisphosphate. ITP + D-Tagatose 6-phosphate <=> IDP + D-Tagatose 1,6-bisphosphate (R03239, EC 2.7.1.11). Catalysed by 6-phosphofructokinase 1: pfkA.
myo-Inositol 4-phosphate <=> myo-Inositol. myo-Inositol 4-phosphate + H2O <=> myo-Inositol + Orthophosphate (R01186, EC 3.1.3.25). Catalysed by myo-inositol-1(or 4)-monophosphatase: Deide_12870, suhB.
Agmatine <=> N-Carbamoylputrescine. Agmatine + H2O <=> N-Carbamoylputrescine + Ammonia (R01416, EC 3.5.3.12). Catalysed by agmatine deiminase: Deide_22800.
N-Carbamoylputrescine <=> Putrescine. N-Carbamoylputrescine + H2O <=> Putrescine + CO2 + Ammonia (R01152, EC 3.5.1.53). Catalysed by N-carbamoylputrescine amidase: Deide_22900.
4-Aminobutyraldehyde <=> 4-Aminobutanoate. 4-Aminobutyraldehyde + NADP+ + H2O <=> 4-Aminobutanoate + NADPH + H+ (R01986, EC 1.2.1.3). Catalysed by aldehyde dehydrogenase (NAD+): Deide_21140, Deide_2p00500.
4-Aminobutyraldehyde <=> 4-Aminobutanoate. 4-Aminobutyraldehyde + NAD+ + H2O <=> 4-Aminobutanoate + NADH + H+ (R02549, EC 1.2.1.3). Catalysed by aldehyde dehydrogenase (NAD+): Deide_21140, Deide_2p00500.
Agmatine <=> N1-[(S)-3-amino-3-carboxypropyl]agmatine. N1-[(S)-3-amino-3-carboxypropyl]agmatine + NADP+ + H2O <=> Agmatine + L-Aspartate 4-semialdehyde + NADPH + H+ (R13291, EC 1.5.1.55). Catalysed by carboxyaminopropylagmatine dehydrogenase: Deide_08910.
N1-[(S)-3-amino-3-carboxypropyl]agmatine <=> N1-(3-Aminopropyl)agmatine. N1-[(S)-3-amino-3-carboxypropyl]agmatine <=> N1-(3-Aminopropyl)agmatine + CO2 (R13284, EC 4.1.1.127). Catalysed by carboxyaminopropylagmatine decarboxylase: Deide_08140.
5-Hydroxy-N-formylkynurenine <=> 5-Hydroxykynurenine. 5-Hydroxy-N-formylkynurenine + H2O <=> 5-Hydroxykynurenine + Formate (R04911, EC 3.5.1.9). Catalysed by arylformamidase: putative cyclase.
L-Noradrenaline <=> 3,4-Dihydroxymandelaldehyde. L-Noradrenaline + H2O + Oxygen <=> 3,4-Dihydroxymandelaldehyde + Ammonia + Hydrogen peroxide (R02532, EC 1.4.3.4). Catalysed by monoamine oxidase: Deide_2p01780.
3,4-Dihydroxymandelaldehyde <=> L-Adrenaline. L-Adrenaline + H2O + Oxygen <=> 3,4-Dihydroxymandelaldehyde + Methylamine + Hydrogen peroxide (R02919, EC 1.4.3.4). Catalysed by monoamine oxidase: Deide_2p01780.
L-Metanephrine <=> 3-Methoxy-4-hydroxyphenylglycolaldehyde. L-Metanephrine + H2O + Oxygen <=> 3-Methoxy-4-hydroxyphenylglycolaldehyde + Hydrogen peroxide + Methylamine (R04894, EC 1.4.3.4). Catalysed by monoamine oxidase: Deide_2p01780.
3,4-Dihydroxymandelaldehyde <=> 3,4-Dihydroxyphenylethyleneglycol. 3,4-Dihydroxyphenylethyleneglycol + NAD+ <=> 3,4-Dihydroxymandelaldehyde + NADH + H+ (R04880, EC 1.1.1.1). Catalysed by alcohol dehydrogenase: adh.
L-Normetanephrine <=> 3-Methoxy-4-hydroxyphenylglycolaldehyde. L-Normetanephrine + H2O + Oxygen <=> 3-Methoxy-4-hydroxyphenylglycolaldehyde + Ammonia + Hydrogen peroxide (R04893, EC 1.4.3.4). Catalysed by monoamine oxidase: Deide_2p01780.
Creatinine <=> Creatine. Creatinine + H2O <=> Creatine (R01884, EC 3.5.2.10). Catalysed by creatinine amidohydrolase: Deide_02870, Deide_3p00630.
L-Glutamate 5-semialdehyde <=> L-Glutamate. L-Glutamate 5-semialdehyde + NAD+ + H2O <=> L-Glutamate + NADH + H+ (R00245, EC 1.2.1.88). Catalysed by 1-pyrroline-5-carboxylate dehydrogenase: Deide_13670, Deide_13850.
3'-Phosphoadenylyl sulfate <=> Adenylyl sulfate. 3'-Phosphoadenylyl sulfate + H2O <=> Adenylyl sulfate + Orthophosphate (R00508, EC 3.1.3.7). Catalysed by bifunctional oligoribonuclease and PAP phosphatase NrnA: putative Phosphoesterase (Deide_12020).
Parapyruvate <=> Pyruvate. Parapyruvate <=> 2 Pyruvate (R00008, EC 4.1.3.17). Catalysed by 4-hydroxy-4-methyl-2-oxoglutarate aldolase: Deide_3p01410.
UDP-L-arabinose <=> UDP-L-arabinofuranose (R09009, EC 5.4.99.9). Catalysed by UDP-galactopyranose mutase: Deide_2p01240.
sn-Glycerol 3-phosphate <=> Glycerone phosphate. sn-Glycerol 3-phosphate + NAD+ <=> Glycerone phosphate + NADH + H+ (R00842, EC 1.1.1.94). Catalysed by glycerol-3-phosphate dehydrogenase (NAD(P)+): gpsA (Deide_04670).
sn-Glycerol 3-phosphate <=> Glycerone phosphate. sn-Glycerol 3-phosphate + NADP+ <=> Glycerone phosphate + NADPH + H+ (R00844, EC 1.1.1.94). Catalysed by glycerol-3-phosphate dehydrogenase (NAD(P)+): gpsA.
sn-Glycerol 3-phosphate <=> Glycerol. ATP + Glycerol <=> ADP + sn-Glycerol 3-phosphate (R00847, EC 2.7.1.30). Catalysed by glycerol kinase: Deide_2p00220.
sn-Glycerol 3-phosphate <=> Glycerone phosphate. sn-Glycerol 3-phosphate + FAD <=> Glycerone phosphate + FADH2 (R00848, EC 1.1.5.3). Catalysed by glycerol-3-phosphate dehydrogenase: Deide_2p00210.
sn-Glycerol 3-phosphate <=> 1-Acyl-sn-glycerol 3-phosphate. Acyl phosphate + sn-Glycerol 3-phosphate <=> 1-Acyl-sn-glycerol 3-phosphate + Orthophosphate (R12241, EC 2.3.1.275). Catalysed by acyl phosphate:glycerol-3-phosphate acyltransferase: Conserved hypothetical protein (Deide_00220), Deide_15720.
1,2-Diacyl-sn-glycerol <=> Phosphatidate. ATP + 1,2-Diacyl-sn-glycerol <=> ADP + Phosphatidate (R02240, EC 2.7.1.107). Catalysed by diacylglycerol kinase (ATP): Deide_10730.
1,2-Diacyl-sn-glycerol <=> 3-D-Glucosyl-1,2-diacylglycerol. UDP-glucose + 1,2-Diacyl-sn-glycerol <=> UDP + 3-D-Glucosyl-1,2-diacylglycerol (R02689, EC 2.4.1.315). Catalysed by processive 1,2-diacylglycerol beta-glucosyltransferase: Deide_10540.
3-D-Glucosyl-1,2-diacylglycerol <=> Diglucosyldiacylglycerol. 3-D-Glucosyl-1,2-diacylglycerol + UDP-glucose <=> Diglucosyldiacylglycerol + UDP (R04377, EC 2.4.1.315). Catalysed by processive 1,2-diacylglycerol beta-glucosyltransferase: Deide_10540.
1,2-Diacyl-sn-glycerol <=> 1,2-Diacyl-3-alpha-D-glucosyl-sn-glycerol. UDP-glucose + 1,2-Diacyl-sn-glycerol <=> UDP + 1,2-Diacyl-3-alpha-D-glucosyl-sn-glycerol (R10850, EC 2.4.1.337). Catalysed by 1,2-diacylglycerol 3-alpha-glucosyltransferase: Deide_06310.
N-Acetyl-D-glucosamine 6-phosphate <=> D-Glucosamine 6-phosphate. N-Acetyl-D-glucosamine 6-phosphate + H2O <=> D-Glucosamine 6-phosphate + Acetate (R02059, EC 3.5.1.25). Catalysed by N-acetylglucosamine-6-phosphate deacetylase: nagA (Deide_3p01070).
N-Acetyl-D-glucosamine 6-phosphate <=> N-Acetyl-D-mannosamine 6-phosphate (R02087, EC 5.1.3.9). Catalysed by N-acylglucosamine-6-phosphate 2-epimerase: nanE (Deide_3p01090).
N-Acetyl-D-glucosamine 6-phosphate <=> N-Acetylmuramic acid 6-phosphate. (R)-Lactate + N-Acetyl-D-glucosamine 6-phosphate <=> N-Acetylmuramic acid 6-phosphate + H2O (R08555, EC 4.2.1.126). Catalysed by N-acetylmuramic acid 6-phosphate etherase: murQ (Deide_2p00320).
Globotriaosylceramide <=> Globoside. H2O + Globoside <=> N-Acetyl-D-galactosamine + Globotriaosylceramide (R05963, EC 3.2.1.52). Catalysed by hexosaminidase: Deide_10260.
GM3 <=> GM2. GM2 + H2O <=> GM3 + N-Acetyl-D-galactosamine (R06004, EC 3.2.1.52). Catalysed by hexosaminidase: Deide_10260.
Phosphatidylglycerophosphate <=> Phosphatidylglycerol. Phosphatidylglycerophosphate + H2O <=> Phosphatidylglycerol + Orthophosphate (R02029, EC 3.1.3.27). Catalysed by phosphatidylglycerophosphatase: Deide_19620.
Cardiolipin <=> Phosphatidylglycerol. 2 Phosphatidylglycerol <=> Cardiolipin + Glycerol (R07390, EC 2.7.8.-). Catalysed by cardiolipin synthase A/B: Deide_11000.
D-Glucose 6-phosphate <=> D-Glucose. ATP + D-Glucose <=> ADP + D-Glucose 6-phosphate (R00299, EC 2.7.1.2). Catalysed by glucokinase: Deide_01030.
D-Glucose 6-phosphate <=> D-Fructose 6-phosphate (R00771, EC 5.3.1.9). Catalysed by glucose-6-phosphate isomerase: pgi.
Lactosylceramide sulfate <=> Gangliotriaosylceramide-II3 sulfate. Gangliotriaosylceramide-II3 sulfate + H2O <=> Lactosylceramide sulfate + N-Acetyl-D-galactosamine (R12963, EC 3.2.1.52). Catalysed by hexosaminidase: Deide_10260.
